Fatty Acid Metabolism in an organism or community that the file does not name
Subsystem of SRR9275128.asm1 (Gibbons-Lab/2021_microbiome_course_data), a genome-scale metabolic model of an organism or community that the file does not name. It holds 59 reactions and 13 genes.
The model file names no subsystems; reactions are grouped by the subsystem or pathway that their identifiers have in BiGG, VMH, KEGG or MetaCyc, so a group may be only a fragment of its pathway.

reaction | equation | compartment | EC | gene rule | PMID
3 hydroxyacyl CoA dehydratase  3 hydroxynonanoyl CoA | H2O + Nona 2 enoyl CoA <=> 3 Hydroxynonanoyl CoA | cytosol | - | k141_39_59 | -
3 hydroxyacyl CoA dehydrogenase  3 oxononaryl CoA | 3 Hydroxynonanoyl CoA + NAD+ => 3 Oxononanoyl CoA + H+ + NADH | cytosol | - | k141_55_111 | -
3 hydroxyacyl CoA dehydratase  3 hydroxy 6 acetylthiohexanoyl CoA | 6 acetylthiohex 2 enoyl CoA + H2O <=> 3 Hydroxy 6 acetylthiohexanoyl CoA | cytosol | - | k141_39_59 | -
3 hydroxyacyl CoA dehydrogenase  3 oxo 6acetylthiohexanoyl CoA | 3 Hydroxy 6 acetylthiohexanoyl CoA + NAD+ => 3 Oxo 6 acetylthiohexanoyl CoA + H+ + NADH | cytosol | - | k141_55_111 | -
3 hydroxyacyl CoA dehydratase  3 hydroxy  11Z  octadecenyl CoA | 3 hydroxy 11Z octadecenyl CoA <=> H2O + Trans cis octadeca 2 11 dienoyl CoA | cytosol | - | k141_39_59 | -
Acyl CoA dehydrogenase  vaccenyl CoA | FAD + Vaccenyl coenzyme A <=> FADH2 + Trans cis octadeca 2 11 dienoyl CoA | cytosol | - | - | -
3 hydroxyacyl CoA dehydratase  3 hydroxy  7Z  tetradecenyl CoA | S 3 hydroxy 7Z tetradecenyl CoA <=> H2O + Trans cis tetradeca 2 7 dienoyl CoA | cytosol | - | k141_39_59 | -
3 hydroxyacyl CoA dehydratase  3 hydroxy  5Z  dodedecenyl CoA | S 3 hydroxy 5Z dodedecenyl CoA <=> Trans cis dodedeca 2 5 dienoyl CoA + H2O | cytosol | - | k141_39_59 | -
3 hydroxyacyl CoA dehydratase  3 hydroxy  5Z  tetradecenyl CoA | 3-hydroxy-(5Z)-dodecenoyl-CoA <=> H2O + Trans cis tetradeca 2 5 dienoyl CoA | cytosol | - | k141_39_59 | -
3 hydroxyacyl CoA dehydratase  3 hydroxy  5Z 8Z  tetradec dienyl CoA | S 3 hydroxy 5Z 8Z tetradecedienyl CoA <=> H2O + Trans cis cis tetradec 2 5 8 trienoyl CoA | cytosol | - | k141_39_59 | -
3 hydroxyacyl CoA dehydratase  3 hydroxy  6Z  dodedecenyl CoA | S 3 hydroxy 6Z dodedecenyl CoA <=> Trans cis dodedec 2 6 dienoyl CoA + H2O | cytosol | - | k141_39_59 | -
3 hydroxyacyl CoA dehydratase  3 hydroxy  4Z  decenyl CoA | 3 Hydroxy 4Z decenoyl CoA <=> 2 trans 4 cis decadienoyl CoA + H2O | cytosol | - | k141_39_59 | -
Linoleoyl-CoA hydrolase (18:2(9Z,12Z)) | H2O + Linoleic coenzyme A => CoA + H+ + Linoleic acid (all cis C18:2) n-6 | cytosol | 3.1.2.2 | - | -
Fatty acid  CoA ligase  tetradecenoate | ATP + CoA + Tetradecenoate (n-C14:1) => AMP + Diphosphate + Tetradecenoyl-CoA (n-C14:1CoA) | cytosol | 6.2.1.3 | k141_146_150 or k141_149_18 or k141_28_77 or k141_42_16 or k141_42_47 | -
Fatty acid CoA ligase  octadecenoate transport via vectoral Co A coupling | ATP [cytosol] + CoA [cytosol] + H+ [periplasm] + Vaccenic acid [periplasm] => AMP [cytosol] + H+ [cytosol] + Diphosphate [cytosol] + Vaccenyl coenzyme A [cytosol] | several | - | k141_42_16 or k141_62_42 | -
Palmitoyl Coenzyme A Hydrolase | H2O + Vaccenyl coenzyme A => CoA + H+ + Vaccenic acid | cytosol | - | - | -
Fatty acid  CoA ligase  hexanoate | ATP + CoA + Hexanoate (n-C6:0) => AMP + Hexanoyl-CoA (n-C6:0CoA) + Diphosphate | cytosol | - | k141_42_16 | -
Fatty acid  CoA ligase  heptanoate transport via vectoral Co A coupling | ATP [cytosol] + CoA [cytosol] + H+ [periplasm] + Heptanoate [periplasm] => AMP [cytosol] + H+ [cytosol] + Heptanoyl-COA [cytosol] + Diphosphate [cytosol] | several | - | k141_42_16 or k141_62_42 | -
Acyl CoA dehydrogenase  heptanoyl CoA | FAD + Heptanoyl-COA + 2 H+ <=> FADH2 + Hep 2 enoyl CoA | cytosol | - | - | -
3 hydroxyacyl CoA dehydratase  3 hydroxyheptanoyl CoA | H2O + Hep 2 enoyl CoA <=> 3 Hydroxyheptanoyl CoA | cytosol | - | k141_39_59 | -
3 hydroxyacyl CoA dehydrogenase   3 oxoheptaryl CoA | 3 Hydroxyheptanoyl CoA + NAD+ => 3 oxoheptanoyl CoA + H+ + NADH | cytosol | - | k141_55_111 | -
Acetyl CoA C acyltransferase  3 oxoheptaryl CoA | 3 oxoheptanoyl CoA + CoA => Acetyl-CoA + Pentanoyl-CoA | cytosol | - | - | -
Fatty acid synthase  n C80   lumped reaction | Acetyl-CoA + 8 H+ + 3 Malonyl CoA + 6 NADPH => 3 CO2 + 4 CoA + 2 H2O + 6 NADP+ + Octanoate (n-C8:0) | cytosol | 2.3.1.85 | k141_62_25 | -
Fatty acid synthase  n C100 | 3 H+ + Malonyl CoA + 2 NADPH + Octanoate (n-C8:0) => CO2 + CoA + Decanoate (n-C10:0) + H2O + 2 NADP+ | cytosol | 2.3.1.85 | k141_62_25 | -
Fatty acid synthase  n C120 | Decanoate (n-C10:0) + 3 H+ + Malonyl CoA + 2 NADPH => CO2 + CoA + Dodecanoate (n-C12:0) + H2O + 2 NADP+ | cytosol | 2.3.1.85 | k141_62_25 | -
Fatty acid synthase  n C140 | Dodecanoate (n-C12:0) + 3 H+ + Malonyl CoA + 2 NADPH => CO2 + CoA + H2O + 2 NADP+ + Tetradecanoate (n-C14:0) | cytosol | 2.3.1.85 | k141_104_59 or k141_62_25 | -
Fatty acid oxidation (tetradecanoate) | ATP + 7 CoA + 6 FAD + 6 H2O + 6 NAD+ + Tetradecanoate (n-C14:0) => 7 Acetyl-CoA + AMP + 6 FADH2 + 6 H+ + 6 NADH + Diphosphate | cytosol | - | - | -
Fatty acid synthase  n C160 | 3 H+ + Malonyl CoA + 2 NADPH + Tetradecanoate (n-C14:0) => CO2 + CoA + H2O + Hexadecanoate (n-C16:0) + 2 NADP+ | cytosol | 2.3.1.85 | k141_62_25 | -
Fatty acid synthase  n C180 | 3 H+ + Hexadecanoate (n-C16:0) + Malonyl CoA + 2 NADPH => CO2 + CoA + H2O + 2 NADP+ + Octadecanoate (n-C18:0) | cytosol | 2.3.1.85 | k141_62_25 | -
Fatty acid synthase  n C181 | 4 H+ + Hexadecanoate (n-C16:0) + Malonyl CoA + 3 NADPH + O2 => CO2 + CoA + 3 H2O + 3 NADP+ + Octadecenoate (n-C18:1) | cytosol | - | k141_62_25 | -
Fatty acid synthase  n C161 | 4 H+ + Malonyl CoA + 3 NADPH + O2 + Tetradecanoate (n-C14:0) => CO2 + CoA + 3 H2O + Hexadecenoate (n-C16:1) + 3 NADP+ | cytosol | - | k141_62_25 | -
Long-Chain-Fatty-Acid Coenzyme A Ligase | ATP + CoA + Dodecanoate (n-C12:0) => AMP + Dodecanoyl-CoA (n-C12:0CoA) + Diphosphate | cytosol | - | k141_146_150 or k141_149_18 or k141_28_77 or k141_42_16 or k141_42_47 | -
Fatty acid CoA thioesterase  pentanoate | H2O + Pentanoyl-CoA => CoA + H+ + Pentanoate | cytosol | - | - | -
Fatty acid  CoA ligase  pentanoate | ATP + CoA + Pentanoate => AMP + Diphosphate + Pentanoyl-CoA | cytosol | - | k141_42_16 | -
Fatty acid CoA thioesterase  heptanoate | H2O + Heptanoyl-COA => CoA + H+ + Heptanoate | cytosol | - | - | -
Acyl-CoA synthetase (7:0) | ATP + CoA + Heptanoate => AMP + Heptanoyl-COA + Diphosphate | cytosol | - | k141_146_150 or k141_42_16 | -
Fatty acid  CoA ligase  Phenyl decanoate transport via vectoral Co A coupling | ATP [cytosol] + CoA [cytosol] + H+ [periplasm] + 10 Phenyldecanoic acid [periplasm] => AMP [cytosol] + H+ [cytosol] + Phenyl Decanoyl CoA Phe C100CoA [cytosol] + Diphosphate [cytosol] | several | - | k141_42_16 or k141_62_42 | -
Acyl CoA dehydrogenase  Phenyldecanoyl CoA | FAD + Phenyl Decanoyl CoA Phe C100CoA + 2 H+ <=> FADH2 + Phenyl deca 2 enoyl CoA | cytosol | - | k141_130_58 | -
Fatty acid  CoA ligase  Phenyl pentanoate transport via vectoral Co A coupling | ATP [cytosol] + CoA [cytosol] + H+ [periplasm] + 5 phenylvaleric acid [periplasm] => AMP [cytosol] + H+ [cytosol] + Diphosphate [cytosol] + Phenyl Pentanoyl CoA Phe C50CoA [cytosol] | several | - | k141_42_16 or k141_62_42 | -
Acyl CoA dehydrogenase  Phenylpentanoyl CoA | FAD + Phenyl Pentanoyl CoA Phe C50CoA + 2 H+ <=> FADH2 + Phenyl pent 2 enoyl CoA | cytosol | - | k141_130_58 | -
Fatty acid  CoA ligase  Phenyl hexanoate transport via vectoral Co A coupling | ATP [cytosol] + CoA [cytosol] + H+ [periplasm] + 6 Phenylhexanoic acid [periplasm] => AMP [cytosol] + H+ [cytosol] + Phenyl Hexanoyl CoA Phe C160CoA [cytosol] + Diphosphate [cytosol] | several | - | k141_42_16 or k141_62_42 | -
Acyl CoA dehydrogenase  Phenylhexanoyl CoA | FAD + Phenyl Hexanoyl CoA Phe C160CoA + 2 H+ <=> FADH2 + Phenyl hexa 2 enoyl CoA | cytosol | - | k141_130_58 | -
Fatty acid  CoA ligase  Phenyl heptanoate transport via vectoral Co A coupling | ATP [cytosol] + CoA [cytosol] + H+ [periplasm] + 7 Phenylheptanoic acid [periplasm] => AMP [cytosol] + H+ [cytosol] + Phenyl Heptanoyl CoA Phe C70CoA [cytosol] + Diphosphate [cytosol] | several | - | k141_42_16 or k141_62_42 | -
Acyl CoA dehydrogenase  Phenylheptanoyl CoA | FAD + Phenyl Heptanoyl CoA Phe C70CoA + 2 H+ <=> FADH2 + Phenyl hepta 2 enoyl CoA | cytosol | - | k141_130_58 | -
Fatty acid  CoA ligase  Phenyl octanoate transport via vectoral Co A coupling | ATP [cytosol] + CoA [cytosol] + H+ [periplasm] + 8 Phenyloctanoic acid [periplasm] => AMP [cytosol] + H+ [cytosol] + Phenyl Octanoyl CoA Phe C80CoA [cytosol] + Diphosphate [cytosol] | several | - | k141_42_16 or k141_62_42 | -
Acyl CoA dehydrogenase  Phenyloctanoyl CoA | FAD + Phenyl Octanoyl CoA Phe C80CoA + 2 H+ <=> FADH2 + Phenyl octa 2 enoyl CoA | cytosol | - | k141_130_58 | -
Fatty acid  CoA ligase  Phenyl nonanoate transport via vectoral Co A coupling | ATP [cytosol] + CoA [cytosol] + H+ [periplasm] + 9 Phenylnonanoic acid [periplasm] => AMP [cytosol] + H+ [cytosol] + Phenyl nonanoyl CoA Phe C90CoA [cytosol] + Diphosphate [cytosol] | several | - | k141_42_16 or k141_62_42 | -
Acyl CoA dehydrogenase  Phenylnonanoyl CoA | FAD + Phenyl nonanoyl CoA Phe C90CoA + 2 H+ <=> FADH2 + Phenyl nona 2 enoyl CoA | cytosol | - | k141_130_58 | -
3 hydroxyacyl CoA dehydrogenase  3 oxo  11Z  octadecenyl CoA | 3 hydroxy 11Z octadecenyl CoA + NAD+ => 3 oxo 11Z octadecenyl CoA + H+ + NADH | cytosol | - | k141_55_111 | -
Acetyl CoA C acyltransferase  cis hexadec 9 enoyl CoA | 3 oxo 11Z octadecenyl CoA + CoA => Acetyl-CoA + Hexadecenoyl-CoA (n-C16:1CoA) | cytosol | - | - | -
3 hydroxyacyl CoA dehydrogenase  3 oxo  7Z  tetradecenyl CoA | S 3 hydroxy 7Z tetradecenyl CoA + NAD+ => 3 oxo 7Z tetradecenyl CoA + H+ + NADH | cytosol | - | k141_55_111 | -
3 hydroxyacyl CoA dehydrogenase  3 oxo  5Z  dodedecenyl CoA | S 3 hydroxy 5Z dodedecenyl CoA + NAD+ => 3 oxo 5Z dodedecenyl CoA + H+ + NADH | cytosol | - | k141_55_111 | -
3 hydroxyacyl CoA dehydrogenase  3 oxo  5Z  tetradecenyl CoA | 3-hydroxy-(5Z)-dodecenoyl-CoA + NAD+ => 3 oxo 5Z tetradecenyl CoA + H+ + NADH | cytosol | - | k141_55_111 | -
3 hydroxyacyl CoA dehydrogenase  3 oxo  5Z 8Z  tetradec dienyl CoA | S 3 hydroxy 5Z 8Z tetradecedienyl CoA + NAD+ => 3 oxo 5Z 8Z tetradec dienyl CoA + H+ + NADH | cytosol | - | k141_55_111 | -
3 hydroxyacyl CoA dehydrogenase  3 oxo  6Z  dodedecenyl CoA | S 3 hydroxy 6Z dodedecenyl CoA + NAD+ => 3 oxo 6Z dodedecenyl CoA + H+ + NADH | cytosol | - | k141_55_111 | -
3 hydroxyacyl CoA dehydrogenase  3 oxo  4Z  decenyl CoA | 3 Hydroxy 4Z decenoyl CoA + NAD+ => 3 oxo 4Z decenoyl CoA + H+ + NADH | cytosol | - | k141_55_111 | -
Malonyl-CoA Decarboxylase cytoplasmic | H+ + Malonyl CoA => Acetyl-CoA + CO2 | cytosol | 4.1.1.9 | k141_10_75 and k141_92_35 | -
Fatty acid CoA thioesterase  nonanoate | H2O + Nonanoyl CoA => CoA + H+ + Nonanoate | cytosol | - | - | -
Fatty acid  CoA ligase  nonanoic acid | ATP + CoA + Nonanoate => AMP + Nonanoyl CoA + Diphosphate | cytosol | - | k141_42_16 | -